A KEGG organism pathway
Organism: Erwinia amylovora ATCC 49946 (Prokaryotes > Bacteria > Enterobacteria > Erwinia) (part 3 of 8)
Derived from the reference map by orthology, which does not show that the pathway is active here.

[Reaction sequence 17]
(5) 2-Phospho-4-(cytidine 5'-diphospho)-2-C-methyl-D-erythritol <=> 2-C-Methyl-D-erythritol 2,4-cyclodiphosphate. 2-Phospho-4-(cytidine 5'-diphospho)-2-C-methyl-D-erythritol <=> 2-C-Methyl-D-erythritol 2,4-cyclodiphosphate + CMP (R05637, EC 4.6.1.12). Catalysed by 2-C-methyl-D-erythritol 2,4-cyclodiphosphate synthase: ispF (EAM_2684).
(6) 2-C-Methyl-D-erythritol 2,4-cyclodiphosphate <=> 1-Hydroxy-2-methyl-2-butenyl 4-diphosphate. 2-C-Methyl-D-erythritol 2,4-cyclodiphosphate + 2 Reduced ferredoxin <=> 1-Hydroxy-2-methyl-2-butenyl 4-diphosphate + H2O + 2 Oxidized ferredoxin (R08689, EC 1.17.7.1). Catalysed by (E)-4-hydroxy-3-methylbut-2-enyl-diphosphate synthase: gcpE (EAM_2475). Alternatively: 1-Hydroxy-2-methyl-2-butenyl 4-diphosphate + H2O + Oxidized flavodoxin <=> 2-C-Methyl-D-erythritol 2,4-cyclodiphosphate + Reduced flavodoxin (R10859, EC 1.17.7.3). Catalysed by (E)-4-hydroxy-3-methylbut-2-enyl-diphosphate synthase: gcpE.
(7) 1-Hydroxy-2-methyl-2-butenyl 4-diphosphate <=> Isopentenyl diphosphate. 1-Hydroxy-2-methyl-2-butenyl 4-diphosphate + 2 Reduced ferredoxin + 2 H+ <=> Isopentenyl diphosphate + 2 Oxidized ferredoxin + H2O (R05884, EC 1.17.7.4). Catalysed by 4-hydroxy-3-methylbut-2-en-1-yl diphosphate reductase: ispH (EAM_0658).
(8) Isopentenyl diphosphate <=> Dimethylallyl diphosphate (R01123, EC 5.3.3.2). Catalysed by isopentenyl-diphosphate Delta-isomerase: idi (EAM_1238).

[Reaction sequence 18]
(1) ADP <=> dADP. dADP + Thioredoxin disulfide + H2O <=> Thioredoxin + ADP (R02017, EC 1.17.4.1). Catalysed by ribonucleoside-diphosphate reductase alpha chain: nrdA (EAM_2266), nrdE (EAM_2596); ribonucleoside-diphosphate reductase beta chain: nrdB (EAM_2267), nrdF (EAM_2597).
(2) dADP <=> dATP. ATP + dADP <=> ADP + dATP (R01137, EC 2.7.4.6). Catalysed by nucleoside-diphosphate kinase: ndk (EAM_2479).
(3) New starting compound: GDP <=> dGDP. dGDP + Thioredoxin disulfide + H2O <=> GDP + Thioredoxin (R02019, EC 1.17.4.1). Catalysed by ribonucleoside-diphosphate reductase alpha chain: nrdA, nrdE; ribonucleoside-diphosphate reductase beta chain: nrdB, nrdF.
(4) dGDP <=> dGTP. ATP + dGDP <=> ADP + dGTP (R01857, EC 2.7.4.6). Catalysed by nucleoside-diphosphate kinase: ndk.
(5) New starting compound: CDP <=> dCDP. dCDP + Thioredoxin disulfide + H2O <=> Thioredoxin + CDP (R02024, EC 1.17.4.1). Catalysed by ribonucleoside-diphosphate reductase alpha chain: nrdA, nrdE; ribonucleoside-diphosphate reductase beta chain: nrdB, nrdF.
(6) dCDP <=> dCTP. ATP + dCDP <=> ADP + dCTP (R02326, EC 2.7.4.6). Catalysed by nucleoside-diphosphate kinase: ndk.
(7) New starting compound: UDP <=> dUDP. dUDP + Thioredoxin disulfide + H2O <=> Thioredoxin + UDP (R02018, EC 1.17.4.1). Catalysed by ribonucleoside-diphosphate reductase alpha chain: nrdA, nrdE; ribonucleoside-diphosphate reductase beta chain: nrdB, nrdF.
(8) dUDP <=> dUTP. ATP + dUDP <=> ADP + dUTP (R02331, EC 2.7.4.6). Catalysed by nucleoside-diphosphate kinase: ndk.

[Reaction sequence 19]
(1) Oxaloacetate <=> Phosphoenolpyruvate. ATP + Oxaloacetate <=> ADP + Phosphoenolpyruvate + CO2 (R00341, EC 4.1.1.49). Catalysed by phosphoenolpyruvate carboxykinase (ATP): pckA (EAM_3251).
(2) Phosphoenolpyruvate <=> 2-Phospho-D-glycerate. Reaction R00658 (eno), as in step 9 of reaction sequence 12.
(3) 2-Phospho-D-glycerate <=> 3-Phospho-D-glycerate. Reaction R01518 (gpmA, gpmB), as in step 8 of reaction sequence 12.
(4) 3-Phospho-D-glycerate <=> 3-Phospho-D-glyceroyl phosphate. Reaction R01512 (pgk), as in step 7 of reaction sequence 12.
(5) 3-Phospho-D-glyceroyl phosphate <=> D-Glyceraldehyde 3-phosphate. Reaction R01061 (gapA), as in step 6 of reaction sequence 12.
(6) D-Glyceraldehyde 3-phosphate <=> Glycerone phosphate. Reaction R01015 (tpiA), as in step 5 of reaction sequence 12.
(7) Glycerone phosphate + D-Glyceraldehyde 3-phosphate <=> D-Fructose 1,6-bisphosphate. Reaction R01068 (fbaA), as in step 4 of reaction sequence 12.
(8) D-Fructose 1,6-bisphosphate <=> D-Fructose 6-phosphate. D-Fructose 1,6-bisphosphate + H2O <=> D-Fructose 6-phosphate + Orthophosphate (R00762, EC 3.1.3.11). Catalysed by fructose-1,6-bisphosphatase II: glpX (EAM_0116); fructose-1,6-bisphosphatase I: fbp (EAM_0464).

[Reaction sequence 20]
(1) L-Glutamyl-tRNA(Glu) <=> (S)-4-Amino-5-oxopentanoate. Reaction R04109 (hemA), as in step 2 of reaction sequence 9.
(2) (S)-4-Amino-5-oxopentanoate <=> 5-Aminolevulinate. Reaction R02272 (hemL), as in step 3 of reaction sequence 9.
(3) 5-Aminolevulinate <=> Porphobilinogen. Reaction R00036 (hemB), as in step 4 of reaction sequence 9.
(4) Porphobilinogen <=> Hydroxymethylbilane. Reaction R00084 (hemC), as in step 5 of reaction sequence 9.
(5) Hydroxymethylbilane <=> Uroporphyrinogen III. Reaction R03165 (hemD), as in step 6 of reaction sequence 9.
(6) Uroporphyrinogen III <=> Precorrin 2. 2 S-Adenosyl-L-methionine + Uroporphyrinogen III <=> 2 S-Adenosyl-L-homocysteine + Precorrin 2 (R03194, EC 2.1.1.107). Catalysed by uroporphyrin-III C-methyltransferase / precorrin-2 dehydrogenase / sirohydrochlorin ferrochelatase: cysG (EAM_2691); uroporphyrin-III C-methyltransferase: hemX (EAM_0178).
(7) Precorrin 2 <=> Sirohydrochlorin. Precorrin 2 + NAD+ <=> Sirohydrochlorin + NADH + H+ (R03947, EC 1.3.1.76). Catalysed by uroporphyrin-III C-methyltransferase / precorrin-2 dehydrogenase / sirohydrochlorin ferrochelatase: cysG.
(8) Sirohydrochlorin <=> Siroheme. Siroheme + 2 H+ <=> Fe2+ + Sirohydrochlorin (R02864, EC 4.99.1.4). Catalysed by uroporphyrin-III C-methyltransferase / precorrin-2 dehydrogenase / sirohydrochlorin ferrochelatase: cysG.

[Reaction sequence 21]
(1) GTP <=> Formamidopyrimidine nucleoside triphosphate. Reaction R00428 (folE), as in step 1 of reaction sequence 3.
(2) Formamidopyrimidine nucleoside triphosphate <=> 2,5-Diaminopyrimidine nucleoside triphosphate. Reaction R05046 (folE), as in step 2 of reaction sequence 3.
(3) 2,5-Diaminopyrimidine nucleoside triphosphate <=> 2,5-Diamino-6-(5'-triphosphoryl-3',4'-trihydroxy-2'-oxopentyl)-amino-4-oxopyrimidine. Reaction R05048 (folE), as in step 3 of reaction sequence 3.
(4) 2,5-Diamino-6-(5'-triphosphoryl-3',4'-trihydroxy-2'-oxopentyl)-amino-4-oxopyrimidine <=> 7,8-Dihydroneopterin 3'-triphosphate. Reaction R04639 (folE), as in step 4 of reaction sequence 3.
(5) 7,8-Dihydroneopterin 3'-triphosphate <=> 6-Carboxy-5,6,7,8-tetrahydropterin. 7,8-Dihydroneopterin 3'-triphosphate + H2O <=> 6-Carboxy-5,6,7,8-tetrahydropterin + Acetaldehyde + Triphosphate (R09959, EC 4.1.2.50). Catalysed by 6-pyruvoyltetrahydropterin/6-carboxytetrahydropterin synthase: EAM_2696.
(6) 6-Carboxy-5,6,7,8-tetrahydropterin <=> 7-Carboxy-7-carbaguanine. 6-Carboxy-5,6,7,8-tetrahydropterin <=> 7-Carboxy-7-carbaguanine + Ammonia (R10002, EC 4.3.99.3). Catalysed by 7-carboxy-7-deazaguanine synthase: EAM_2701.
(7) 7-Carboxy-7-carbaguanine <=> 7-Cyano-7-carbaguanine. 2 ATP + Ammonia + 7-Carboxy-7-carbaguanine <=> 2 AMP + 2 Diphosphate + 7-Cyano-7-carbaguanine (R09978, EC 6.3.4.20). Catalysed by 7-cyano-7-deazaguanine synthase: EAM_0999.
(8) 7-Cyano-7-carbaguanine <=> 7-Aminomethyl-7-carbaguanine. 7-Aminomethyl-7-carbaguanine + 2 NADP+ <=> 7-Cyano-7-carbaguanine + 2 NADPH + 2 H+ (R07605, EC 1.7.1.13). Catalysed by 7-cyano-7-deazaguanine reductase: queF (EAM_2714).

[Reaction sequence 22]
(1) Phosphoenolpyruvate + D-Erythrose 4-phosphate <=> 2-Dehydro-3-deoxy-D-arabino-heptonate 7-phosphate. Phosphoenolpyruvate + D-Erythrose 4-phosphate + H2O <=> 2-Dehydro-3-deoxy-D-arabino-heptonate 7-phosphate + Orthophosphate (R01826, EC 2.5.1.54). Catalysed by 3-deoxy-7-phosphoheptulonate synthase: aroG (EAM_1191), aroF (EAM_2621).
(2) 2-Dehydro-3-deoxy-D-arabino-heptonate 7-phosphate <=> 3-Dehydroquinate. 2-Dehydro-3-deoxy-D-arabino-heptonate 7-phosphate <=> 3-Dehydroquinate + Orthophosphate (R03083, EC 4.2.3.4). Catalysed by 3-dehydroquinate synthase: aroB (EAM_3239).
(3) 3-Dehydroquinate <=> 3-Dehydroshikimate. 3-Dehydroquinate <=> 3-Dehydroshikimate + H2O (R03084, EC 4.2.1.10). Catalysed by 3-dehydroquinate dehydratase II: EAM_1904, aroQ (EAM_3140).
(4) 3-Dehydroshikimate <=> Shikimate. Shikimate + NADP+ <=> 3-Dehydroshikimate + NADPH + H+ (R02413, EC 1.1.1.25). Catalysed by shikimate dehydrogenase: aroE (EAM_3157).
(5) Shikimate <=> Shikimate 3-phosphate. ATP + Shikimate <=> ADP + Shikimate 3-phosphate (R02412, EC 2.7.1.71). Catalysed by shikimate kinase: aroL (EAM_0932), aroK (EAM_3240).
(6) Shikimate 3-phosphate <=> 5-O-(1-Carboxyvinyl)-3-phosphoshikimate. Phosphoenolpyruvate + Shikimate 3-phosphate <=> Orthophosphate + 5-O-(1-Carboxyvinyl)-3-phosphoshikimate (R03460, EC 2.5.1.19). Catalysed by 3-phosphoshikimate 1-carboxyvinyltransferase: aroA (EAM_1338).
(7) 5-O-(1-Carboxyvinyl)-3-phosphoshikimate <=> Chorismate. 5-O-(1-Carboxyvinyl)-3-phosphoshikimate <=> Chorismate + Orthophosphate (R01714, EC 4.2.3.5). Catalysed by chorismate synthase: aroC (EAM_2342).

[Reaction sequence 23]
(1) L-Glutamine <=> Carbamoyl phosphate. 2 ATP + L-Glutamine + HCO3- + H2O <=> 2 ADP + Orthophosphate + L-Glutamate + Carbamoyl phosphate (R00575, EC 6.3.5.5). Catalysed by carbamoyl-phosphate synthase large subunit: carB (EAM_0661); carbamoyl-phosphate synthase small subunit: carA (EAM_0660).
(2) Carbamoyl phosphate <=> N-Carbamoyl-L-aspartate. Carbamoyl phosphate + L-Aspartate <=> Orthophosphate + N-Carbamoyl-L-aspartate (R01397, EC 2.1.3.2). Catalysed by aspartate carbamoyltransferase catalytic subunit: pyrB (EAM_3054); aspartate carbamoyltransferase regulatory subunit: pyrI (EAM_3055).
(3) N-Carbamoyl-L-aspartate <=> (S)-Dihydroorotate. (S)-Dihydroorotate + H2O <=> N-Carbamoyl-L-aspartate (R01993, EC 3.5.2.3). Catalysed by dihydroorotase: EAM_0474, pyrC (EAM_1430).
(4) (S)-Dihydroorotate <=> Orotate. (S)-Dihydroorotate + Fumarate <=> Orotate + Succinate (R01867, EC 1.3.98.1). Catalysed by dihydroorotate dehydrogenase (fumarate): EAM_2979. Alternatively: (S)-Dihydroorotate + Quinone <=> Orotate + Hydroquinone (R01868, EC 1.3.5.2). Catalysed by dihydroorotate dehydrogenase: pyrD (EAM_1366).
(5) Orotate + 5-Phospho-alpha-D-ribose 1-diphosphate <=> Orotidine 5'-phosphate. Orotidine 5'-phosphate + Diphosphate <=> Orotate + 5-Phospho-alpha-D-ribose 1-diphosphate (R01870, EC 2.4.2.10). Catalysed by orotate phosphoribosyltransferase: pyrE (EAM_0068).
(6) Orotidine 5'-phosphate <=> UMP. Orotidine 5'-phosphate <=> UMP + CO2 (R00965, EC 4.1.1.23). Catalysed by orotidine-5'-phosphate decarboxylase: pyrF (EAM_1861).

[Reaction sequence 24]
(1) D-Erythrose 4-phosphate <=> 4-Phospho-D-erythronate. D-Erythrose 4-phosphate + NAD+ + H2O <=> 4-Phospho-D-erythronate + NADH + H+ (R01825, EC 1.2.1.72). Catalysed by D-erythrose 4-phosphate dehydrogenase: epd (EAM_2813).
(2) 4-Phospho-D-erythronate <=> 2-Oxo-3-hydroxy-4-phosphobutanoate. 4-Phospho-D-erythronate + NAD+ <=> 2-Oxo-3-hydroxy-4-phosphobutanoate + NADH + H+ (R04210, EC 1.1.1.290). Catalysed by erythronate-4-phosphate dehydrogenase: pdxB (EAM_2328).
(3) 2-Oxo-3-hydroxy-4-phosphobutanoate <=> O-Phospho-4-hydroxy-L-threonine. O-Phospho-4-hydroxy-L-threonine + 2-Oxoglutarate <=> 2-Oxo-3-hydroxy-4-phosphobutanoate + L-Glutamate (R05085, EC 2.6.1.52). Catalysed by phosphoserine aminotransferase: serC (EAM_1337).
(4) O-Phospho-4-hydroxy-L-threonine <=> 2-Amino-3-oxo-4-phosphonooxybutyrate. O-Phospho-4-hydroxy-L-threonine + NAD+ <=> 2-Amino-3-oxo-4-phosphonooxybutyrate + NADH + H+ (R05681, EC 1.1.1.262). Catalysed by 4-hydroxythreonine-4-phosphate dehydrogenase: pdxA (EAM_0667).
(5) 2-Amino-3-oxo-4-phosphonooxybutyrate <=> 3-Amino-2-oxopropyl phosphate. 2-Amino-3-oxo-4-phosphonooxybutyrate <=> 3-Amino-2-oxopropyl phosphate + CO2 (R07406, EC 1.1.1.262). Catalysed by 4-hydroxythreonine-4-phosphate dehydrogenase: pdxA.
(6) 3-Amino-2-oxopropyl phosphate <=> Pyridoxine phosphate. 3-Amino-2-oxopropyl phosphate + 1-Deoxy-D-xylulose 5-phosphate <=> Pyridoxine phosphate + Orthophosphate + 2 H2O (R05838, EC 2.6.99.2). Catalysed by pyridoxine 5-phosphate synthase: pdxJ (EAM_2511).
(7) Pyridoxine phosphate <=> Pyridoxal phosphate. Pyridoxine phosphate + Oxygen <=> Hydrogen peroxide + Pyridoxal phosphate (R00278, EC 1.4.3.5). Catalysed by pyridoxamine 5'-phosphate oxidase: pdxH (EAM_1680).

[Reaction sequence 25]
(1) D-Fructose 6-phosphate <=> D-Glucosamine 6-phosphate. L-Glutamine + D-Fructose 6-phosphate <=> L-Glutamate + D-Glucosamine 6-phosphate (R00768, EC 2.6.1.16). Catalysed by glutamine---fructose-6-phosphate transaminase (isomerizing): glmS (EAM_3471).
(2) D-Glucosamine 6-phosphate <=> alpha-D-Glucosamine 1-phosphate. alpha-D-Glucosamine 1-phosphate <=> D-Glucosamine 6-phosphate (R02060, EC 5.4.2.10). Catalysed by phosphoglucosamine mutase: mrsA (EAM_3076).
(3) alpha-D-Glucosamine 1-phosphate <=> N-Acetyl-alpha-D-glucosamine 1-phosphate. Acetyl-CoA + alpha-D-Glucosamine 1-phosphate <=> CoA + N-Acetyl-alpha-D-glucosamine 1-phosphate (R05332, EC 2.3.1.157). Catalysed by bifunctional UDP-N-acetylglucosamine pyrophosphorylase / glucosamine-1-phosphate N-acetyltransferase: glmU (EAM_3472).
(4) N-Acetyl-alpha-D-glucosamine 1-phosphate <=> UDP-N-acetyl-alpha-D-glucosamine. UTP + N-Acetyl-alpha-D-glucosamine 1-phosphate <=> Diphosphate + UDP-N-acetyl-alpha-D-glucosamine (R00416, EC 2.7.7.23). Catalysed by bifunctional UDP-N-acetylglucosamine pyrophosphorylase / glucosamine-1-phosphate N-acetyltransferase: glmU.
(5) UDP-N-acetyl-alpha-D-glucosamine <=> UDP-N-acetyl-3-(1-carboxyvinyl)-D-glucosamine. Phosphoenolpyruvate + UDP-N-acetyl-alpha-D-glucosamine <=> UDP-N-acetyl-3-(1-carboxyvinyl)-D-glucosamine + Orthophosphate (R00660, EC 2.5.1.7). Catalysed by UDP-N-acetylglucosamine 1-carboxyvinyltransferase: murA (EAM_3091).
(6) UDP-N-acetyl-3-(1-carboxyvinyl)-D-glucosamine <=> UDP-N-acetylmuramate. UDP-N-acetylmuramate + NAD+ <=> UDP-N-acetyl-3-(1-carboxyvinyl)-D-glucosamine + NADH + H+ (R03191, EC 1.3.1.98). Catalysed by UDP-N-acetylmuramate dehydrogenase: murB (EAM_0218). Alternatively: UDP-N-acetylmuramate + NADP+ <=> UDP-N-acetyl-3-(1-carboxyvinyl)-D-glucosamine + NADPH + H+ (R03192, EC 1.3.1.98). Catalysed by UDP-N-acetylmuramate dehydrogenase: murB.

[Reaction sequence 26]
(1) Chorismate <=> Anthranilate. Chorismate + Ammonia <=> Anthranilate + Pyruvate + H2O (R00985, EC 4.1.3.27). Catalysed by anthranilate synthase component I: trpE (EAM_1877); anthranilate synthase component II: trpG (EAM_1878). Alternatively: Chorismate + L-Glutamine <=> Anthranilate + Pyruvate + L-Glutamate (R00986, EC 4.1.3.27). Catalysed by anthranilate synthase component I: trpE; anthranilate synthase component II: trpG.
(2) Anthranilate <=> N-(5-Phospho-D-ribosyl)anthranilate. N-(5-Phospho-D-ribosyl)anthranilate + Diphosphate <=> Anthranilate + 5-Phospho-alpha-D-ribose 1-diphosphate (R01073, EC 2.4.2.18). Catalysed by anthranilate phosphoribosyltransferase: trpD (EAM_1879).
(3) N-(5-Phospho-D-ribosyl)anthranilate <=> 1-(2-Carboxyphenylamino)-1-deoxy-D-ribulose 5-phosphate (R03509, EC 5.3.1.24). Catalysed by indole-3-glycerol phosphate synthase / phosphoribosylanthranilate isomerase: trpC (EAM_1880).
(4) 1-(2-Carboxyphenylamino)-1-deoxy-D-ribulose 5-phosphate <=> Indoleglycerol phosphate. 1-(2-Carboxyphenylamino)-1-deoxy-D-ribulose 5-phosphate <=> Indoleglycerol phosphate + CO2 + H2O (R03508, EC 4.1.1.48). Catalysed by indole-3-glycerol phosphate synthase / phosphoribosylanthranilate isomerase: trpC.
(5) Indoleglycerol phosphate <=> L-Tryptophan. L-Serine + Indoleglycerol phosphate <=> L-Tryptophan + D-Glyceraldehyde 3-phosphate + H2O (R02722, EC 4.2.1.20). Catalysed by tryptophan synthase alpha chain: trpA (EAM_1882); tryptophan synthase beta chain: trpB (EAM_1881).

[Reaction sequence 27]
(1) UDP-glucose <=> UDP-glucuronate. UDP-glucose + H2O + 2 NAD+ <=> UDP-glucuronate + 2 NADH + 2 H+ (R00286, EC 1.1.1.22). Catalysed by UDPglucose 6-dehydrogenase: EAM_1917.
(2) UDP-glucuronate <=> UDP-L-Ara4O. UDP-glucuronate + NAD+ <=> UDP-L-Ara4O + CO2 + NADH + H+ (R07658, EC 1.1.1.305). Catalysed by UDP-4-amino-4-deoxy-L-arabinose formyltransferase / UDP-glucuronic acid dehydrogenase (UDP-4-keto-hexauronic acid decarboxylating): arnA (EAM_1092).
(3) UDP-L-Ara4O <=> UDP-L-Ara4N. UDP-L-Ara4O + L-Glutamate <=> UDP-L-Ara4N + 2-Oxoglutarate (R07659, EC 2.6.1.87). Catalysed by UDP-4-amino-4-deoxy-L-arabinose-oxoglutarate aminotransferase: arnB (EAM_1090).
(4) UDP-L-Ara4N <=> UDP-L-Ara4FN. 10-Formyltetrahydrofolate + UDP-L-Ara4N <=> Tetrahydrofolate + UDP-L-Ara4FN (R07660, EC 2.1.2.13). Catalysed by UDP-4-amino-4-deoxy-L-arabinose formyltransferase / UDP-glucuronic acid dehydrogenase (UDP-4-keto-hexauronic acid decarboxylating): arnA.
(5) UDP-L-Ara4FN <=> Undecaprenyl phosphate alpha-L-Ara4FN. UDP-L-Ara4FN + di-trans,poly-cis-Undecaprenyl phosphate <=> Undecaprenyl phosphate alpha-L-Ara4FN + UDP (R07661, EC 2.4.2.53). Catalysed by undecaprenyl-phosphate 4-deoxy-4-formamido-L-arabinose transferase: arnC (EAM_1091).
(6) Undecaprenyl phosphate alpha-L-Ara4FN <=> Undecaprenyl phosphate alpha-L-Ara4N. Undecaprenyl phosphate alpha-L-Ara4FN + H2O <=> Undecaprenyl phosphate alpha-L-Ara4N + Formate (R07662, EC 3.5.1.-). Catalysed by undecaprenyl phosphate-alpha-L-ara4FN deformylase: EAM_1093.

[Reaction sequence 28]
(1) UDP <=> dUDP. Reaction R02018 (nrdA, nrdE, nrdB, nrdF), as in step 7 of reaction sequence 18.
(2) dUDP <=> dUTP. Reaction R02331 (ndk), as in step 8 of reaction sequence 18.
(3) dUTP <=> dUMP. dUTP + H2O <=> dUMP + Diphosphate (R02100, EC 3.6.1.23). Catalysed by dUTP diphosphatase: dut (EAM_0070).
(4) dUMP <=> dTMP. dUMP + 5,10-Methylenetetrahydrofolate <=> Dihydrofolate + dTMP (R02101, EC 2.1.1.45). Catalysed by thymidylate synthase: thyA (EAM_2737).
(5) dTMP <=> dTDP. ATP + dTMP <=> ADP + dTDP (R02094, EC 2.7.4.9). Catalysed by dTMP kinase: tmk (EAM_1463).
(6) dTDP <=> dTTP. ATP + dTDP <=> ADP + dTTP (R02093, EC 2.7.4.6). Catalysed by nucleoside-diphosphate kinase: ndk.

[Reaction sequence 29]
(1) L-Glutamate <=> N-Acetyl-L-glutamate. Acetyl-CoA + L-Glutamate <=> CoA + N-Acetyl-L-glutamate (R00259, EC 2.3.1.1). Catalysed by amino-acid N-acetyltransferase: argA (EAM_2726).
(2) N-Acetyl-L-glutamate <=> N-Acetyl-L-glutamate 5-phosphate. ATP + N-Acetyl-L-glutamate <=> ADP + N-Acetyl-L-glutamate 5-phosphate (R02649, EC 2.7.2.8). Catalysed by acetylglutamate kinase: argB (EAM_0138).
(3) N-Acetyl-L-glutamate 5-phosphate <=> N-Acetyl-L-glutamate 5-semialdehyde. N-Acetyl-L-glutamate 5-semialdehyde + Orthophosphate + NADP+ <=> N-Acetyl-L-glutamate 5-phosphate + NADPH + H+ (R03443, EC 1.2.1.38). Catalysed by N-acetyl-gamma-glutamyl-phosphate reductase: argC (EAM_1534).
(4) N-Acetyl-L-glutamate 5-semialdehyde <=> N-Acetylornithine. N-Acetylornithine + 2-Oxoglutarate <=> N-Acetyl-L-glutamate 5-semialdehyde + L-Glutamate (R02283, EC 2.6.1.11). Catalysed by acetylornithine/N-succinyldiaminopimelate aminotransferase: argD.
(5) N-Acetylornithine <=> L-Ornithine. N-Acetylornithine + H2O <=> Acetate + L-Ornithine (R00669, EC 3.5.1.16). Catalysed by acetylornithine deacetylase: argE (EAM_0137).

[Reaction sequence 30]
(1) IMP <=> Xanthosine 5'-phosphate. IMP + NAD+ + H2O <=> Xanthosine 5'-phosphate + NADH + H+ (R01130, EC 1.1.1.205). Catalysed by IMP dehydrogenase: guaB (EAM_2465).
(2) Xanthosine 5'-phosphate <=> GMP. ATP + Xanthosine 5'-phosphate + Ammonia <=> AMP + Diphosphate + GMP (R01230, EC 6.3.5.2). Catalysed by GMP synthase (glutamine-hydrolysing): guaA (EAM_2464). Alternatively: ATP + Xanthosine 5'-phosphate + L-Glutamine + H2O <=> AMP + Diphosphate + GMP + L-Glutamate (R01231, EC 6.3.5.2). Catalysed by GMP synthase (glutamine-hydrolysing): guaA.
(3) GMP <=> GDP. ATP + GMP <=> ADP + GDP (R00332, EC 2.7.4.8). Catalysed by guanylate kinase: gmk (EAM_0045).
(4) GDP <=> GTP. ATP + GDP <=> ADP + GTP (R00330, EC 2.7.4.6). Catalysed by nucleoside-diphosphate kinase: ndk.

[Reaction sequence 31]
(1) UMP <=> UDP. ATP + UMP <=> ADP + UDP (R00158, EC 2.7.4.22). Catalysed by uridylate kinase: pyrH (EAM_0821).
(2) UDP <=> UTP. ATP + UDP <=> ADP + UTP (R00156, EC 2.7.4.6). Catalysed by nucleoside-diphosphate kinase: ndk.
(3) UTP <=> CTP. ATP + UTP + Ammonia <=> ADP + Orthophosphate + CTP (R00571, EC 6.3.4.2). Catalysed by CTP synthase: pyrG (EAM_2704). Alternatively: ATP + UTP + L-Glutamine + H2O <=> ADP + Orthophosphate + CTP + L-Glutamate (R00573, EC 6.3.4.2). Catalysed by CTP synthase: pyrG.
(4) CTP <=> CDP. ATP + CDP <=> ADP + CTP (R00570, EC 2.7.4.6). Catalysed by nucleoside-diphosphate kinase: ndk.

[Reaction sequence 32]
(1) Sedoheptulose 7-phosphate <=> D-glycero-beta-D-manno-Heptose 7-phosphate (R05645, EC 5.3.1.28). Catalysed by D-sedoheptulose 7-phosphate isomerase: lpcA (EAM_0891).
(2) D-glycero-beta-D-manno-Heptose 7-phosphate <=> D-glycero-beta-D-manno-Heptose 1,7-bisphosphate. ATP + D-glycero-beta-D-manno-Heptose 7-phosphate <=> ADP + D-glycero-beta-D-manno-Heptose 1,7-bisphosphate (R05646, EC 2.7.1.167). Catalysed by D-beta-D-heptose 7-phosphate kinase / D-beta-D-heptose 1-phosphate adenosyltransferase: rfaE (EAM_2994).
(3) D-glycero-beta-D-manno-Heptose 1,7-bisphosphate <=> D-glycero-beta-D-manno-Heptose 1-phosphate. D-glycero-beta-D-manno-Heptose 1,7-bisphosphate + H2O <=> D-glycero-beta-D-manno-Heptose 1-phosphate + Orthophosphate (R05647, EC 3.1.3.82). Catalysed by D-glycero-D-manno-heptose 1,7-bisphosphate phosphatase: gmhB (EAM_0850).
(4) D-glycero-beta-D-manno-Heptose 1-phosphate <=> ADP-D-glycero-beta-D-manno-heptose. ATP + D-glycero-beta-D-manno-Heptose 1-phosphate <=> Diphosphate + ADP-D-glycero-beta-D-manno-heptose (R05644, EC 2.7.7.70). Catalysed by D-beta-D-heptose 7-phosphate kinase / D-beta-D-heptose 1-phosphate adenosyltransferase: rfaE.
(5) ADP-D-glycero-beta-D-manno-heptose <=> ADP-L-glycero-beta-D-manno-heptose (R05176, EC 5.1.3.20). Catalysed by ADP-L-glycero-D-manno-heptose 6-epimerase: waaD (EAM_0090).

[Reaction sequence 33]
(1) L-Histidine <=> Urocanate. L-Histidine <=> Urocanate + Ammonia (R01168, EC 4.3.1.3). Catalysed by histidine ammonia-lyase: hutH (EAM_1254).
(2) Urocanate <=> 4-Imidazolone-5-propanoate. 4-Imidazolone-5-propanoate <=> Urocanate + H2O (R02914, EC 4.2.1.49). Catalysed by urocanate hydratase: hutU (EAM_1253).
(3) 4-Imidazolone-5-propanoate <=> N-Formimino-L-glutamate. 4-Imidazolone-5-propanoate + H2O <=> N-Formimino-L-glutamate (R02288, EC 3.5.2.7). Catalysed by imidazolonepropionase: hutI (EAM_1258).
(4) N-Formimino-L-glutamate <=> N-Formyl-L-glutamate. N-Formimino-L-glutamate + H2O <=> N-Formyl-L-glutamate + Ammonia (R02286, EC 3.5.3.13). Catalysed by formimidoylglutamate deiminase: EAM_1257.
(5) N-Formyl-L-glutamate <=> L-Glutamate. N-Formyl-L-glutamate + H2O <=> Formate + L-Glutamate (R00525, EC 3.5.1.68). Catalysed by N-formylglutamate deformylase: hutG (EAM_1259).

[Reaction sequence 34]
(1) L-Valine <=> 3-Methyl-2-oxobutanoic acid. Reaction R01214 (ilvE, EAM_2126), as in step 5 of reaction sequence 7.
(2) 3-Methyl-2-oxobutanoic acid <=> 2-Dehydropantoate. 5,10-Methylenetetrahydrofolate + 3-Methyl-2-oxobutanoic acid + H2O <=> Tetrahydrofolate + 2-Dehydropantoate (R01226, EC 2.1.2.11). Catalysed by 3-methyl-2-oxobutanoate hydroxymethyltransferase: panB (EAM_0789).
(3) 2-Dehydropantoate <=> (R)-Pantoate. (R)-Pantoate + NADP+ <=> 2-Dehydropantoate + NADPH + H+ (R02472, EC 1.1.1.169). Catalysed by 2-dehydropantoate 2-reductase: EAM_0405, panE (EAM_0978).
(4) New starting compound: L-Aspartate <=> beta-Alanine. L-Aspartate <=> beta-Alanine + CO2 (R00489, EC 4.1.1.11). Catalysed by aspartate 1-decarboxylase: panD (EAM_0787).
(5) (R)-Pantoate + beta-Alanine <=> Pantothenate. ATP + (R)-Pantoate + beta-Alanine <=> AMP + Diphosphate + Pantothenate (R02473, EC 6.3.2.1). Catalysed by pantoate--beta-alanine ligase: panC (EAM_0788).

[Reaction sequence 35]
(1) Pantothenate <=> D-4'-Phosphopantothenate. ATP + Pantothenate <=> ADP + D-4'-Phosphopantothenate (R03018, EC 2.7.1.33). Catalysed by type I pantothenate kinase: coaA (EAM_0220).
(2) D-4'-Phosphopantothenate <=> (R)-4'-Phosphopantothenoyl-L-cysteine. CTP + D-4'-Phosphopantothenate + L-Cysteine <=> CMP + Diphosphate + (R)-4'-Phosphopantothenoyl-L-cysteine (R04231, EC 6.3.2.5). Catalysed by phosphopantothenoylcysteine decarboxylase / phosphopantothenate---cysteine ligase: coaBC (EAM_0071).
(3) (R)-4'-Phosphopantothenoyl-L-cysteine <=> Pantetheine 4'-phosphate. (R)-4'-Phosphopantothenoyl-L-cysteine <=> Pantetheine 4'-phosphate + CO2 (R03269, EC 4.1.1.36). Catalysed by phosphopantothenoylcysteine decarboxylase / phosphopantothenate---cysteine ligase: coaBC.
(4) Pantetheine 4'-phosphate <=> Dephospho-CoA. ATP + Pantetheine 4'-phosphate <=> Diphosphate + Dephospho-CoA (R03035, EC 2.7.7.3). Catalysed by pantetheine-phosphate adenylyltransferase: coaD (EAM_0076).
(5) Dephospho-CoA <=> CoA. ATP + Dephospho-CoA <=> ADP + CoA (R00130, EC 2.7.1.24). Catalysed by dephospho-CoA kinase: coaE (EAM_0727).

[Reaction sequence 36]
(1) Pimeloyl-[acyl-carrier protein] <=> 8-Amino-7-oxononanoate. Pimeloyl-[acyl-carrier protein] + L-Alanine <=> 8-Amino-7-oxononanoate + Acyl-carrier protein + CO2 (R10124, EC 2.3.1.47). Catalysed by 8-amino-7-oxononanoate synthase: bioF (EAM_1211).
(2) New starting compound: Pimeloyl-CoA <=> 8-Amino-7-oxononanoate. Pimeloyl-CoA + L-Alanine <=> 8-Amino-7-oxononanoate + CoA + CO2 (R03210, EC 2.3.1.47). Catalysed by 8-amino-7-oxononanoate synthase: bioF.
(3) 8-Amino-7-oxononanoate <=> 7,8-Diaminononanoate. S-Adenosyl-L-methionine + 8-Amino-7-oxononanoate <=> S-Adenosyl-4-methylthio-2-oxobutanoate + 7,8-Diaminononanoate (R03231, EC 2.6.1.62). Catalysed by adenosylmethionine---8-amino-7-oxononanoate aminotransferase: bioA (EAM_1209).
(4) 7,8-Diaminononanoate <=> Dethiobiotin. ATP + 7,8-Diaminononanoate + CO2 <=> ADP + Orthophosphate + Dethiobiotin (R03182, EC 6.3.3.3). Catalysed by dethiobiotin synthetase: bioD (EAM_1213), EAM_1711.
(5) Dethiobiotin <=> Biotin. Dethiobiotin + Sulfur donor + 2 S-Adenosyl-L-methionine + 2 e- + 2 H+ <=> Biotin + 2 L-Methionine + 2 5'-Deoxyadenosine (R01078, EC 2.8.1.6). Catalysed by biotin synthase: bioB (EAM_1210).

[Reaction sequence 37]
(1) L-Arginine <=> N2-Succinyl-L-arginine. Succinyl-CoA + L-Arginine <=> CoA + N2-Succinyl-L-arginine (R00832, EC 2.3.1.109). Catalysed by arginine N-succinyltransferase: astA (EAM_1607).
(2) N2-Succinyl-L-arginine <=> N2-Succinyl-L-ornithine. N2-Succinyl-L-arginine + 2 H2O <=> N2-Succinyl-L-ornithine + CO2 + 2 Ammonia (R04189, EC 3.5.3.23). Catalysed by succinylarginine dihydrolase: astB (EAM_1609).
(3) N2-Succinyl-L-ornithine <=> N-Succinyl-L-glutamate 5-semialdehyde. N2-Succinyl-L-ornithine + 2-Oxoglutarate <=> N-Succinyl-L-glutamate 5-semialdehyde + L-Glutamate (R04217, EC 2.6.1.81). Catalysed by succinylornithine aminotransferase: astC (EAM_1606).
(4) N-Succinyl-L-glutamate 5-semialdehyde <=> N-Succinyl-L-glutamate. N-Succinyl-L-glutamate 5-semialdehyde + NAD+ + H2O <=> N-Succinyl-L-glutamate + NADH + H+ (R05049, EC 1.2.1.71). Catalysed by succinylglutamic semialdehyde dehydrogenase: astD (EAM_1608).
(5) N-Succinyl-L-glutamate <=> L-Glutamate. N-Succinyl-L-glutamate + H2O <=> L-Glutamate + Succinate (R00411, EC 3.5.1.96). Catalysed by succinylglutamate desuccinylase: astE (EAM_1610).

[Reaction sequence 38]
(1) GTP <=> (8S)-3',8-Cyclo-7,8-dihydroguanosine 5'-triphosphate. GTP + S-Adenosyl-L-methionine + Reduced acceptor <=> (8S)-3',8-Cyclo-7,8-dihydroguanosine 5'-triphosphate + 5'-Deoxyadenosine + L-Methionine + Acceptor (R09394, EC 4.1.99.22). Catalysed by GTP 3',8-cyclase: moaA (EAM_1218).
(2) (8S)-3',8-Cyclo-7,8-dihydroguanosine 5'-triphosphate <=> Precursor Z. (8S)-3',8-Cyclo-7,8-dihydroguanosine 5'-triphosphate + H2O <=> Precursor Z + Diphosphate (R11372, EC 4.6.1.17). Catalysed by cyclic pyranopterin monophosphate synthase: moaC (EAM_1220).
(3) Precursor Z <=> Molybdopterin. Precursor Z + 2 Thiocarboxy-[sulfur-carrier protein] <=> Molybdopterin + 2 Sulfur-carrier protein (R09395, EC 2.8.1.12). Catalysed by molybdopterin synthase catalytic subunit: moaE (EAM_1222).
(4) Molybdopterin <=> Adenylated molybdopterin. ATP + Molybdopterin <=> Diphosphate + Adenylated molybdopterin (R09726, EC 2.7.7.75). Catalysed by molybdopterin adenylyltransferase: moaB (EAM_1219); molybdopterin adenylyltransferase: mog (EAM_0647).
(5) Adenylated molybdopterin <=> Molybdoenzyme molybdenum cofactor. Adenylated molybdopterin + Molybdate <=> Molybdoenzyme molybdenum cofactor + AMP + H2O (R09735, EC 2.10.1.1). Catalysed by molybdopterin molybdotransferase: moeA (EAM_1284).

Name of this pathway: Metabolic pathways - Erwinia amylovora ATCC 49946
KEGG pathway eay01100
